Butanoate metabolism in an organism or community that the file does not name
Subsystem of bin.1.permissive (franciscozorrilla/metaGEM), a genome-scale metabolic model of an organism or community that the file does not name. It holds 6 reactions and 3 genes.
The model file names no subsystems; reactions are grouped by the subsystem or pathway that their identifiers have in BiGG, VMH, KEGG or MetaCyc, so a group may be only a fragment of its pathway.

1. R R  butanediol dehydrogenase, EC 1.1.1.4
   NAD+ + R R 2 3 Butanediol <=> H+ + NADH + R Acetoin  (cytosol)
   Genes: NODE_123_length_5224_cov_4_005997

2. Acetoin dehydrogenase, EC 1.1.1.303
   NAD+ + R Acetoin => H+ + NADH + Diacetyl  (cytosol)
   Genes: NODE_173_length_3847_cov_3_296677

3. Acetoin dehydrogenase
   NADP+ + R Acetoin => H+ + NADPH + Diacetyl  (cytosol)
   Genes: NODE_173_length_3847_cov_3_296677

4. Butyrate kinase, EC 2.7.2.7
   ATP + Butyrate (n-C4:0) => ADP + Butanoyl phosphate  (cytosol)

5. Phosphate butyryltransferase, EC 2.3.1.19
   Butanoyl-CoA + Phosphate <=> CoA + Butanoyl phosphate  (cytosol)
   Genes: NODE_106_length_6046_cov_3_650976

6. HCO3 equilibration reaction, EC 4.2.1.1
   CO2 + H2O <=> H+ + Bicarbonate  (cytosol)
   Genes: none (spontaneous)